S3_minglc_871_04-11-2021 (andreas-wagner-uzh/community-assembly-2022): Toluene degradation
Organism: an organism or community that the file does not name
4 reactions.
The model file names no subsystems; reactions are grouped by the subsystem or pathway that their identifiers have in BiGG, VMH, KEGG or MetaCyc, so a group may be only a fragment of its pathway.

1. 3-Hydroxybenzyl-alcohol:NADP+ oxidoreductase (R04136)
   NADP + 3-Hydroxybenzyl alcohol → NADPH + H+ + 3-Hydroxybenzaldehyde  (cytosol)

2. 3-hydroxybenzaldehyde:NAD+ oxidoreductase (R07667)
   H2O + NAD + 3-Hydroxybenzaldehyde → NADH + H+ + 3-Hydroxybenzoate  (cytosol)

3. Benzyl alcohol:NAD+ oxidoreductase (R01487)
   NAD + Phenylcarbinol ⇌ NADH + H+ + Benzaldehyde  (cytosol)

4. Benzaldehyde:NAD+ oxidoreductase (R01486)
   H2O + NAD + Benzaldehyde ⇌ NADH + H+ + Benzoate  (cytosol)